Limonene and pinene degradation in an organism or community that the file does not name
Subsystem of 1496.3136.PATRIC.KEGGprot.bhi (csbl/cdifficile_diet_interactions), a genome-scale metabolic model of an organism or community that the file does not name. It holds 3 reactions and 4 genes.
The model file names no subsystems; reactions are grouped by the subsystem or pathway that their identifiers have in BiGG, VMH, KEGG or MetaCyc, so a group may be only a fragment of its pathway.
The model names genes by KEGG entries, such as cdc:CD196_2070. These are probably homologs, not this organism's own genes.

1. Perillyl-alcohol:NAD+ oxidoreductase (rxn02772_c), EC 1.1.1.144
   Perillyl alcohol + NAD <=> Perillaldehyde + NADH + H+  (cytosol)
   Genes: ag:AAC25032

2. Aldehyde:NAD+ oxidoreductase (rxn04234_c), EC 1.2.1.3
   Perillaldehyde + H2O + NAD <=> Perillic acid + NADH + 2 H+  (cytosol)
   Genes: cdc:CD196_2070

3. 4-isopropenyl-7-methyloxepan-2-one lactonohydrolase (rxn14136_c), EC 3.1.1.83
   (4S,7R)-4-Isopropenyl-7-methyl-2-oxo-oxepanone + H2O => (3S)-6-Hydroxy-3-isopropenyl-heptanoate + H+  (cytosol)
   Genes: kphy:AOZ06_24390 or lmoi:VV02_16325

Genes: cdc:CD196_2070, ag:AAC25032, kphy:AOZ06_24390, lmoi:VV02_16325